One subsystem of EMBL GEMs Ethanoligenens harbinense YUAN 3, a genome-scale metabolic model of Ethanoligenens harbinense YUAN 3: 3 reactions and 1 gene.
The model file names no subsystems; reactions are grouped by the subsystem or pathway that their identifiers have in BiGG, VMH, KEGG or MetaCyc, so a group may be only a fragment of its pathway.

1. Mannase
   H2O + Mannotetraose => D-Mannose + Mannotriose (beta-1,4)  (cytosol)
   Genes: WP_013484820.1

2. Mannase
   H2O + Mannotriose (beta-1,4) => D-Mannose + Mannobiose (beta-1,4)  (cytosol)
   Genes: WP_013484820.1

3. Mannase
   H2O + Mannobiose (beta-1,4) => 2 D-Mannose  (cytosol)
   Genes: WP_013484820.1

Subsystem: Mannan Metabolism